One subsystem of Path2Models BMID000000140320, a genome-scale metabolic model of Listeria monocytogenes serotype 1/2a (strain 08-5578): 10 reactions and 7 genes.
The model assigns no subsystems; reactions are grouped by the KEGG pathway of their KEGG reaction, so a group may be only a fragment of its pathway. Arrows are two-way because the pipeline did not curate directions.

- H(+) + AMP + Holo-[carboxylase] ⇌ biotinyl-5'-AMP + Apo-[carboxylase] in the intracellular. Biotinyl-5'-AMP:apo-[carboxylase] ligase (AMP-forming) (EC 6.3.4.10, 6.3.4.11, 6.3.4.15, 6.3.4.9), encoded by LM5578_2105.
- H(+) + ATP + biotin ⇌ diphosphate(3-) + biotinyl-5'-AMP in the intracellular. biotin:CoA ligase (AMP-forming) (EC 6.2.1.11, 6.3.4.10, 6.3.4.11, 6.3.4.15, 6.3.4.9), encoded by LM5578_2105.
- H(+) + NADPH + 3-Ketoglutaryl-[acp] methyl ester ⇌ NADP(+) + 3-Hydroxyglutaryl-[acp] methyl ester in the intracellular. 3-hydroxyglutaryl-[acp]-methyl-ester:NADP+ oxidoreductase (EC 1.1.1.100), encoded by LM5578_0042 or LM5578_1535 or LM5578_2009.
- H2O + Enoylglutaryl-[acp] methyl ester ⇌ 3-Hydroxyglutaryl-[acp] methyl ester in the intracellular. 3-hydroxyglutaryl-[acp]-methyl-ester hydro-lyase (EC 4.2.1.59), encoded by LM5578_2719.
- H(+) + NADPH + Enoylglutaryl-[acp] methyl ester ⇌ NADP(+) + Glutaryl-[acp] methyl ester in the intracellular. glutaryl-[acp]-methyl-ester:NADP+ oxidoreductase (EC 1.3.1.10), encoded by LM5578_1051.
- CO(2) + holo-[acyl-carrier protein] + 3-Ketopimeloyl-[acp] methyl ester ⇌ carboxyacetyl-[acyl-carrier protein] + Glutaryl-[acp] methyl ester in the intracellular. glutaryl-[acp]-methyl-ester:malonyl-[acyl-carrier protein] C-acyltransferase (decarboxylating) (EC 2.3.1.179, 2.3.1.41), encoded by LM5578_2404.
- CO(2) + holo-[acyl-carrier protein] + 3-Ketoglutaryl-[acp] methyl ester ⇌ carboxyacetyl-[acyl-carrier protein] + Malonyl-[acp] methyl ester in the intracellular. malonyl-[acyl-carrier protein]-methyl-ester:malonyl-[acyl-carrier protein] C-acyltransferase (EC 2.3.1.179, 2.3.1.41), encoded by LM5578_2404.
- H(+) + NADPH + 3-Ketopimeloyl-[acp] methyl ester ⇌ NADP(+) + 3-Hydroxypimeloyl-[acp] methyl ester in the intracellular. 3-hydroxypimeloyl-[acp]-methyl-ester:NADP+ oxidoreductase (EC 1.1.1.100), encoded by LM5578_0042 or LM5578_1535 or LM5578_2009.
- H2O + Enoylpimeloyl-[acp] methyl ester ⇌ 3-Hydroxypimeloyl-[acp] methyl ester in the intracellular. 3-hydroxypimeloyl-[acp]-methyl-ester hydro-lyase (EC 4.2.1.59), encoded by LM5578_2719.
- H(+) + NADPH + Enoylpimeloyl-[acp] methyl ester ⇌ Pimelyl-[acyl-carrier protein] methyl ester + NADP(+) in the intracellular. pimelyl-[acyl-carrier protein]-methyl-ester:NADP+ oxidoreductase (EC 1.3.1.10), encoded by LM5578_1051.

Genes: LM5578_2105, LM5578_0042, LM5578_1535, LM5578_2009, LM5578_2719, LM5578_1051, LM5578_2404

Subsystem: Biotin metabolism